One subsystem of KBase model GCF_000746645.1, a genome-scale metabolic model of Acinetobacter baumannii: 21 reactions and 21 genes.
The model file names no subsystems; reactions are grouped by the subsystem or pathway that their identifiers have in BiGG, VMH, KEGG or MetaCyc, so a group may be only a fragment of its pathway.

- ATP + Shikimate ⇌ ADP + H+ + 3-phosphoshikimate in the cytosol. ATP:shikimate 3-phosphotransferase (EC 2.7.1.71), encoded by IX87_RS12505.
- Phosphoenolpyruvate + 3-phosphoshikimate ⇌ Phosphate + 5-O--1-Carboxyvinyl-3-phosphoshikimate in the cytosol. Phosphoenolpyruvate:3-phosphoshikimate 5-O-(1-carboxyvinyl)-transferase (EC 2.5.1.19), encoded by IX87_RS07295.
- 5-O--1-Carboxyvinyl-3-phosphoshikimate → Phosphate + Chorismate in the cytosol. 5-O-(1-Carboxyvinyl)-3-phosphoshikimate phosphate-lyase (chorismate-forming) (EC 4.2.3.5), encoded by IX87_RS19005.
- L-Glutamine + Chorismate → Pyruvate + L-Glutamate + H+ + Anthranilate in the cytosol. Chorismate pyruvate-lyase (amino-accepting) (EC 4.1.3.27), encoded by IX87_RS08305 and IX87_RS15600.
- Anthranilate + PRPP → PPi + H+ + N-5-phosphoribosyl-anthranilate in the cytosol. N-(5-Phospho-D-ribosyl)anthranilate:pyrophosphate phosphoribosyl-transferase (EC 2.4.2.18), encoded by IX87_RS08320.
- N-5-phosphoribosyl-anthranilate ⇌ 1-(2-carboxyphenylamino)-1-deoxyribulose 5-phosphate in the cytosol. N-(5-Phospho-beta-D-ribosyl)anthranilate ketol-isomerase (EC 5.3.1.24), encoded by IX87_RS11005.
- H+ + 1-(2-carboxyphenylamino)-1-deoxyribulose 5-phosphate → H2O + CO2 + Indoleglycerol phosphate in the cytosol. 1-(2-Carboxyphenylamino)-1-deoxy-D-ribulose-5-phosphate carboxy-lyase(cyclizing) (EC 4.1.1.48), encoded by IX87_RS08325.
- Indoleglycerol phosphate ⇌ Glyceraldehyde3-phosphate + indol in the cytosol. (1S,2R)-1-C-(indol-3-yl)glycerol 3-phosphate D-glyceraldehyde-3-phosphate-lyase (EC 4.1.2.8, 4.2.1.20), encoded by IX87_RS10975 and IX87_RS11000.
- L-Serine + indol → H2O + L-Tryptophan in the cytosol. L-serine hydro-lyase (adding indole; L-tryptophan-forming) (EC 4.2.1.122, 4.2.1.20), encoded by IX87_RS10975 and IX87_RS11000.
- Chorismate → Prephenate in the cytosol. Chorismate pyruvatemutase (EC 5.4.99.5), encoded by IX87_RS06255.
- NAD + Prephenate → NADH + CO2 + p-hydroxyphenylpyruvate in the cytosol. Prephenate:NAD+ oxidoreductase(decarboxylating) (EC 1.3.1.12), encoded by IX87_RS07295.
- NADP + Prephenate → NADPH + CO2 + p-hydroxyphenylpyruvate in the cytosol. Prephenate:NADP+ oxidoreductase(decarboxylating) (EC 1.3.1.13), encoded by IX87_RS07295.
- H+ + Prephenate → H2O + CO2 + Phenylpyruvate in the cytosol. prephenate hydro-lyase (decarboxylating; phenylpyruvate-forming) (EC 4.2.1.51, 4.2.1.91), encoded by IX87_RS07300.
- Oxaloacetate + Pretyrosine ⇌ L-Aspartate + Prephenate in the cytosol. L-arogenate:2-oxoglutarate aminotransferase (EC 2.6.1.57, 2.6.1.78), encoded by IX87_RS14655.
- NH3 + Chorismate → H2O + Pyruvate + H+ + Anthranilate in the cytosol. chorismate pyruvate-lyase (amino-accepting; anthranilate-forming) (EC 4.1.3.27), encoded by IX87_RS08305 and IX87_RS15600.
- NADP + Shikimate ⇌ NADPH + H+ + 3-Dehydroshikimate in the cytosol. Shikimate:NADP+ 3-oxidoreductase (EC 1.1.1.25, 1.1.1.282), encoded by IX87_RS12015.
- 3-Dehydroshikimate → H2O + Protocatechuate in the cytosol. 3-Dehydroshikimate hydro-lyase (EC 4.2.1.118), encoded by IX87_RS20480.
- H2O + Phosphoenolpyruvate + D-Erythrose4-phosphate → Phosphate + DAHP in the cytosol. Phosphoenolpyruvate:D-erythrose-4-phosphate C-(1-carboxyvinyl)transferase (phosphate hydrolysing, 2-carboxy-2-oxoethyl-forming) (EC 2.5.1.54, 4.1.2.15), encoded by IX87_RS20605 and IX87_RS18795.
- DAHP → Phosphate + 5-Dehydroquinate in the cytosol. 2-Dehydro-3-deoxy-D-arabino-heptonate 7-phosphate phosphate-lyase (cyclyzing) (EC 4.2.3.4), encoded by IX87_RS12500.
- 5-Dehydroquinate → H2O + 3-Dehydroshikimate in the cytosol. 3-Dehydroquinate hydro-lyase (EC 4.2.1.10), encoded by IX87_RS20485 or IX87_RS21495.
- Pyrroloquinoline-quinone + Quinate → 5-Dehydroquinate + PQQH2 in the cytosol. Quinate:pyrroloquinoline-quinone 3-oxidoreductase (EC 1.1.5.8, 1.1.99.25), encoded by IX87_RS20470.

Genes: IX87_RS10975, IX87_RS11000, IX87_RS12505, IX87_RS07295, IX87_RS12500, IX87_RS08305, IX87_RS15600, IX87_RS06255, IX87_RS12015, IX87_RS07300, IX87_RS19005, IX87_RS14655, IX87_RS20480, IX87_RS11005, IX87_RS08320, IX87_RS20485, IX87_RS21495, IX87_RS20605, IX87_RS18795, IX87_RS20470, IX87_RS08325

Subsystem: Phenylalanine, tyrosine and tryptophan biosynthesis